Glycine, serine and threonine metabolism in Clostridium sp. CAG:762
Subsystem of 1262837.0 (lanl/friendlyNets), a genome-scale metabolic model of Clostridium sp. CAG:762. It holds 6 reactions and 1 gene.
The model file names no subsystems; reactions are grouped by the subsystem or pathway that their identifiers have in BiGG, VMH, KEGG or MetaCyc, so a group may be only a fragment of its pathway.

reaction | equation | compartment | EC | gene rule | PMID
D-Glycerate:NADP+ 2-oxidoreductase | Glycerate + NADP → Hydroxypyruvate + NADPH + H+ | cytosol | 1.1.1.79, 1.1.1.81 | - | -
L-Serine:pyruvate aminotransferase | L-Alanine + Hydroxypyruvate → Pyruvate + L-Serine | cytosol | 2.6.1.51 | - | -
5,10-Methylenetetrahydrofolate:glycine hydroxymethyltransferase | 5-10-Methylenetetrahydrofolate + H2O + Glycine ⇌ Tetrahydrofolate + L-Serine | cytosol | 2.1.2.1 | CCZ57511.1 | -
S-Adenosyl-L-methionine:glycine N-methyltransferase | S-Adenosyl-homocysteine + H+ + Sarcosine → S-Adenosyl-L-methionine + Glycine | cytosol | 2.1.1.156, 2.1.1.162, 2.1.1.20 | - | -
Succinyl-CoA:glycine C-succinyl-transferase(decarboxylating) | Glycine + H+ + Succinyl-CoA → CoA + CO2 + 5-Aminolevulinate | cytosol | 2.3.1.37 | - | -
L-threonine acetaldehyde-lyase (glycine-forming) | Glycine + Acetaldehyde → L-Threonine | cytosol | 4.1.2.5 | - | -